S35_minglc_871_04-11-2021 (andreas-wagner-uzh/community-assembly-2022): Ubiquinone and other terpenoid-quinone biosynthesis
Organism: an organism or community that the file does not name
4 reactions.
The model file names no subsystems; reactions are grouped by the subsystem or pathway that their identifiers have in BiGG, VMH, KEGG or MetaCyc, so a group may be only a fragment of its pathway.

- NADPH + O2 + H+ + 2-Octaprenylphenol => H2O + NADP + 2-Octaprenyl-6-hydroxyphenol in the cytosol. rxn03394, no gene assigned.
- NADH + H+ + p-hydroxyphenylpyruvate => NAD + HPL in the cytosol. 4-hydroxyphenyllactate:NAD+ oxidoreductase, no gene assigned.
- 2-Oxoglutarate + ichor => CO2 + 2sephchc in the cytosol. 2-succinyl-5-enolpyruvyl-6-hydroxy-3-cyclohexene-1-carboxylate, no gene assigned.
- NADPH + O2 + H+ + cinnm => H2O + NADP + 4-Coumarate in the cytosol. trans-cinnamate,NADPH:oxygen oxidoreductase (4-hydroxylating), no gene assigned.